One subsystem of Hyphomicrobium-nitrativorans (paromita98/RECONSTRUCTION-OF-GENOME-SCALE-METABOLIC-MODEL), a genome-scale metabolic model of Hyphomicrobium nitrativorans: 5 reactions and 2 genes.

reaction | equation | compartment | EC | gene rule | PMID
GTP 7,8-8,9-dihydrolase | H2O + GTP => 2 H+ + Formate + 7,8-Dihydroneopterin 3'-triphosphate | cytosol | 3.5.4.16 | NC_022997_1_1209602_1210153 or NC_022997_1_1281232_1280696 | -
formamidopyrimidine nucleoside triphosphate amidohydrolase | H2O + Formamidopyrimidine nucleoside triphosphate <=> H+ + Formate + 2,5-Diaminopyrimidine nucleoside triphosphate | cytosol | 3.5.4.16 | NC_022997_1_1209602_1210153 or NC_022997_1_1281232_1280696 | -
2,5-Diaminopyrimidine nucleoside triphosphate mutase | 2,5-Diaminopyrimidine nucleoside triphosphate <=> 2,5-Diamino-6-(5'-triphosphoryl-3',4'-trihydroxy-2'-oxopentyl)- amino-4-oxopyrimidine | cytosol | 3.5.4.16 | NC_022997_1_1209602_1210153 or NC_022997_1_1281232_1280696 | -
2-Amino-4-hydroxy-6-(erythro-1,2,3-trihydroxypropyl) dihydropteridine triphosphate hydrolase | 2,5-Diamino-6-(5'-triphosphoryl-3',4'-trihydroxy-2'-oxopentyl)- amino-4-oxopyrimidine => H2O + 7,8-Dihydroneopterin 3'-triphosphate | cytosol | 3.5.4.16 | NC_022997_1_1209602_1210153 or NC_022997_1_1281232_1280696 | -
GTP 8,9-hydrolase | H2O + GTP => H+ + Formamidopyrimidine nucleoside triphosphate | cytosol | 3.5.4.16 | NC_022997_1_1209602_1210153 or NC_022997_1_1281232_1280696 | -

Subsystem: 6-hydroxymethyl-dihydropterin diphosphate biosynthesis IV (Plasmodium)